Cardiolipin Biosynthesis CL(18:0/18:0/20:4(5Z,8Z,11Z,14Z)/18:1(11Z)) (SMP0078260, PW079276)

Organism: Bos taurus
Category: Metabolite Pathway / Metabolic
Propagated by homology from SMP0028062

Summary:
Cardiolipin (CL) is an important component of the inner mitochondrial membrane where it constitutes about 20% of the total lipid composition. It is essential for the optimal function of numerous enzymes that are involved in mitochondrial energy metabolism. (Wikipedia) Cardiolipin biosynthesis occurs mainly in the mitochondria, but there also exists an alternative synthesis route for CDP-diacylglycerol that takes place in the endoplasmic reticulum. This second route may supplement this pathway. All membrane-localized enzymes are coloured dark green in the image. First, dihydroxyacetone phosphate (or glycerone phosphate) from glycolysis is used by the cytosolic enzyme glycerol-3-phosphate dehydrogenase [NAD(+)] to synthesize sn-glycerol 3-phosphate. Second, the mitochondrial outer membrane enzyme glycerol-3-phosphate acyltransferase esterifies an acyl-group to the sn-1 position of sn-glycerol 3-phosphate to form 1-acyl-sn-glycerol 3-phosphate (lysophosphatidic acid or LPA). Third, the enzyme 1-acyl-sn-glycerol-3-phosphate acyltransferase converts LPA into phosphatidic acid (PA or 1,2-diacyl-sn-glycerol 3-phosphate) by esterifying an acyl-group to the sn-2 position of the glycerol backbone. PA is then transferred to the inner mitochondrial membrane to continue cardiolipin synthesis. Fourth, magnesium-dependent phosphatidate cytidylyltransferase catalyzes the conversion of PA into CDP-diacylglycerol. Fifth, CDP-diacylglycerol--glycerol-3-phosphate 3-phosphatidyltransferase synthesizes phosphatidylglycerophosphate (PGP). Sixth, phosphatidylglycerophosphatase and protein-tyrosine phosphatase dephosphorylates PGP to form phosphatidylglycerol (PG). Last, cardiolipin synthase catalyzes the synthesis of cardiolipin by transferring a phosphatidyl group from a second CDP-diacylglycerol to PG. It requires a divalent metal cation cofactor.

Proteins:
Glycerol-3-phosphate dehydrogenase [NAD(+)], cytoplasmic (GPD1, Q5EA88); Phosphatidate cytidylyltransferase 2 (CDS2, A0JNC1); Dihydroxyacetone phosphate acyltransferase (GNPAT, A4IF87); CDP-diacylglycerol--glycerol-3-phosphate 3-phosphatidyltransferase, mitochondrial (PGS1, Q2KJ28); CRLS1 protein (CRLS1, A5PJS7); Protein tyrosine phosphatase, mitochondrial 1 (PTPMT1, Q2NKZ7); 1-acyl-sn-glycerol-3-phosphate acyltransferase delta (AGPAT4, Q5E9R2)

Metabolites:
CDP-DG(18:0/18:0); CDP-DG(20:4(5Z,8Z,11Z,14Z)/18:1(11Z)); CL(18:0/18:0/20:4(5Z,8Z,11Z,14Z)/18:1(11Z)); Coenzyme A; Cytidine monophosphate; Cytidine triphosphate; Dihydroxyacetone phosphate; Glycerol 3-phosphate; Hydrogen Ion; LPA(18:0/0:0); NAD; NADH; PA(18:0/18:0); PG(18:0/18:0); PGP(18:0/18:0); Phosphate; Pyrophosphate; Stearoyl-CoA; Water

Reactions:
1. NADH + Dihydroxyacetone phosphate + Hydrogen Ion => NAD + Glycerol 3-phosphate; catalysed by Glycerol-3-phosphate dehydrogenase [NAD(+)], cytoplasmic (GPD1)
2. Stearoyl-CoA + Glycerol 3-phosphate => Coenzyme A + LPA(18:0/0:0); catalysed by Dihydroxyacetone phosphate acyltransferase (GNPAT)
3. Stearoyl-CoA + LPA(18:0/0:0) => Coenzyme A + PA(18:0/18:0); catalysed by 1-acyl-sn-glycerol-3-phosphate acyltransferase delta (AGPAT4)
4. Transport: PA(18:0/18:0) [Mitochondrial Outer Membrane] => PA(18:0/18:0) [Mitochondrial Inner Membrane]
5. Cytidine triphosphate + PA(18:0/18:0) => Pyrophosphate + CDP-DG(18:0/18:0); catalysed by Phosphatidate cytidylyltransferase 2 (CDS2); EC 2.7.7.41
6. CDP-DG(18:0/18:0) + Glycerol 3-phosphate => Cytidine monophosphate + PGP(18:0/18:0); catalysed by CDP-diacylglycerol--glycerol-3-phosphate 3-phosphatidyltransferase, mitochondrial (PGS1); EC 2.7.8.5
7. Water + PGP(18:0/18:0) => PG(18:0/18:0) + Phosphate; catalysed by Protein tyrosine phosphatase, mitochondrial 1 (PTPMT1)
8. CDP-DG(20:4(5Z,8Z,11Z,14Z)/18:1(11Z)) + PG(18:0/18:0) => Cytidine monophosphate + CL(18:0/18:0/20:4(5Z,8Z,11Z,14Z)/18:1(11Z)); catalysed by CRLS1 protein (CRLS1)

Linked pathways:
Glycolysis via Dihydroxyacetone phosphate

References:
PMID 22409430, PMID 16305752, PMID 19393038